Streptomycin biosynthesis - Sphingomonas sp. R1
KEGG pathway sprr00521
Organism: Sphingomonas sp. R1 (Prokaryotes > Bacteria > Alphaproteobacteria > Sphingomonas)
Genes are placed on KEGG's reference pathway by orthology. The organism may not use every step.
Only part of this genome's gene assignments is listed here.
Class: Metabolism > Biosynthesis of other secondary metabolites

## dTDP-L-Rha biosynthesis, Glc-1P => dTDP-L-Rha (module M00793, complete in this genome)
1. D-Glucose 1-phosphate => dTDP-glucose. Reaction R02328.
2. dTDP-glucose => dTDP-4-oxo-6-deoxy-D-glucose. dTDP-glucose <=> dTDP-4-oxo-6-deoxy-D-glucose + H2O (R06513, EC 4.2.1.46). Catalysed by dTDP-glucose 4,6-dehydratase: rfbB (OIM94_08685).
3. dTDP-4-oxo-6-deoxy-D-glucose <=> dTDP-4-dehydro-beta-L-rhamnose (R06514, EC 5.1.3.13). Catalysed by dTDP-4-dehydrorhamnose 3,5-epimerase: rfbC (OIM94_08680).
4. dTDP-4-dehydro-beta-L-rhamnose => dTDP-L-rhamnose. dTDP-L-rhamnose + NADP+ <=> dTDP-4-dehydro-beta-L-rhamnose + NADPH + H+ (R02777, EC 1.1.1.133). Catalysed by dTDP-4-dehydrorhamnose reductase: rfbD (OIM94_08690).

## Modules complete in this genome
dTDP-L-Rha biosynthesis, Glc-1P => dTDP-L-Rha (M00793)
